AGORA 1.03 Providencia stuartii ATCC 25827: Terpenoid backbone biosynthesis
Organism: Providencia stuartii ATCC 25827
10 reactions and 7 genes.

- Glyceraldehyde 3-phosphate + H+ + pyruvate => CO2 + 1-deoxy-D-xylulose 5-phosphate in the cytosol. 1-deoxy-D-xylulose 5-phosphate synthase (EC 2.2.1.7), encoded by 471874.6.peg.4144.
- 1-deoxy-D-xylulose 5-phosphate + H+ + NADPH <=> 2-C-methyl-D-erythritol 4-phosphate + NADP+ in the cytosol. 1-deoxy-D-xylulose reductoisomerase, reversible, encoded by 471874.6.peg.440.
- 2-C-methyl-D-erythritol 4-phosphate + CTP + H+ => 4-(cytidine 5-diphospho)-2-C-methyl-D-erythritol + Diphosphate in the cytosol. 2-C-methyl-D-erythritol 4-phosphate cytidylyltransferase (EC 2.7.7.60), encoded by 471874.6.peg.2834.
- 4-(cytidine 5-diphospho)-2-C-methyl-D-erythritol + ATP => 2-phospho-4-(cytidine 5-diphospho)-2-C-methyl-D-erythritol + ADP + H+ in the cytosol. 4-(cytidine 5-diphospho)-2-C-methyl-D-erythritol kinase (EC 2.7.1.148), encoded by 471874.6.peg.1579.
- 2-phospho-4-(cytidine 5-diphospho)-2-C-methyl-D-erythritol => 2-C-methyl-D-erythritol 2,4-cyclodiphosphate + CMP in the cytosol. 2-C-methyl-D-erythritol 2,4-cyclodiphosphate synthase (EC 4.6.1.12), encoded by 471874.6.peg.2833.
- 2-C-methyl-D-erythritol 2,4-cyclodiphosphate + NADH => 1-hydroxy-2-methyl-2-(E)-butenyl 4-diphosphate + H2O + NAD+ in the cytosol. 2C-methyl-D-erythritol 2,4 cyclodiphosphate dehydratase, encoded by 471874.6.peg.2355.
- 1-hydroxy-2-methyl-2-(E)-butenyl 4-diphosphate + H+ + NADH => Dimethylallyl diphosphate + H2O + NAD+ in the cytosol. 1-hydroxy-2-methyl-2-(E)-butenyl 4-diphosphate reductase (dmpp) (EC 1.17.1.2), encoded by 471874.6.peg.4081.
- 1-hydroxy-2-methyl-2-(E)-butenyl 4-diphosphate + H+ + NADPH <=> Dimethylallyl diphosphate + H2O + NADP+ in the cytosol. 4-hydroxy-3-methylbut-2-enyl diphosphate reductase (NADP), reversible, encoded by 471874.6.peg.4081.
- 1-hydroxy-2-methyl-2-(E)-butenyl 4-diphosphate + H+ + NADH => H2O + Isopentenyl diphosphate + NAD+ in the cytosol. 1-hydroxy-2-methyl-2-(E)-butenyl 4-diphosphate reductase (ipdp) (EC 1.17.1.2), encoded by 471874.6.peg.4081.
- 1-hydroxy-2-methyl-2-(E)-butenyl 4-diphosphate + H+ + NADPH => H2O + Isopentenyl diphosphate + NADP+ in the cytosol. isopentenyl-diphosphateNAD(P)+ oxidoreductase, encoded by 471874.6.peg.4081.

Genes: 471874.6.peg.1579, 471874.6.peg.4081, 471874.6.peg.440, 471874.6.peg.4144, 471874.6.peg.2355, 471874.6.peg.2833, 471874.6.peg.2834